Organism: Saccharomyces cerevisiae
Category: Metabolic

Description:
The biosynthesis of cardiolipin (CL) begins in the endoplasmic reticulum. Glycerone phosphate interacts with an NADPH resulting in the release of NADP and glycerol 3-phosphate. Glycerol 3-phosphate reacts with glycerol-3-phosphate O-acyltransferase resulting in the release of 1-acyl-sn-glycerol 3-phosphate (lysophosphatidic acid or LysoPA). The resulting compound reacts with an acyl-CoA via lysophosphatidate acyltransferase, resulting in the release of a phosphatidic acid (PA or 1,2-diacyl-sn-glycerol 3-phosphate). Phosphatidic acid is transported to the mitochondrial outer membrane. Once in, it gets transported into the mitochondrial inner membrane. The phosphatidic acid reacts with cytidine triphosphate through a phosphatidate cytidyltransferase resulting in the release of a CDP-diacylglycerol (CDP-DG). The resulting compound reacts with a glycerol 3-phosphate through a CDP-diacylglycerol-glycerol-3-phosphate 3-phosphatidyltransferase resulting in the release of cytidine monophosphate and phosphatidylglycerophosphate (PGP). PGP reacts with phosphatidylglycerophosphatase GEP4 resulting in the release of phosphatidylglycerol (PG). PG reacts with a CDP-DG through a cardiolipin synthase resulting in the release of CL and cytidine monophosphate. Cardiolipin remodelling begins with the removal of an acyl chain to form 1-monolysocardiolipin (1-MLCL) via the lipase Cld1p. This is followed by the enzyme Taz1p transferring an acyl chain from a phospholipid (e.g. phosphatidylcholine) to reform cardiolipin.

Proteins:
Glycerol-3-phosphate O-acyltransferase 2 (GPT2, P36148); Glycerol-3-phosphate O-acyltransferase 1 (SCT1, P32784); acyl-CoA:lyso-phospholipid acyltransferase (ALE1, Q08548); Probable 1-acyl-sn-glycerol-3-phosphate acyltransferase (SLC1, P33333); Lipase 4 (TGL4, P36165); Lysophosphatidic acid:oleoyl-CoA acyltransferase 1 (LOA1, Q06508); Lipase 5 (TGL5, Q12043); CDP-diacylglycerol--glycerol-3-phosphate 3-phosphatidyltransferase (PGS1, P25578); Phosphatidate cytidylyltransferase, mitochondrial (TAM41, P53230); Phosphatidylglycerophosphatase GEP4, mitochondrial (GEP4, P38812); Protein UPS1, mitochondrial (UPS1, Q05776); Mitochondrial distribution and morphology protein 34 (MDM34, P53083); Phosphatidate cytidylyltransferase (CDS1, P38221); Mitochondrial distribution and morphology protein 35 (MDM35, O60200); Maintenance of mitochondrial morphology protein 1 (MMM1, P41800); Mitochondrial distribution and morphology protein 10 (MDM10, P18409); Mitochondrial distribution and morphology protein 12 (MDM12, Q92328); Cardiolipin synthase (CMP-forming) (CRD1, Q07560); lipase Cldp1 (CENPK1137D_3078, N1P9W4); transacylase Taz1p (CENPK1137D_1833, N1NWI7)

Metabolites:
(2E)-Hexadecenoyl-CoA; 1-MLCL(0:0/14:1(9Z)/14:1(9Z)/14:1(9Z)); 1-palmitoylglycerol 3-phosphate; 2-MLCL(14:1(9Z)/14:1(9Z)/14:1(9Z)/0:0); CDP-DG(14:1(9Z)/14:1(9Z)); CDP-DG(14:1(9Z)/22:1(9Z)); CL(14:1(9Z)/14:1(9Z)/14:1(9Z)/22:1(9Z)); Coenzyme A; Cytidine monophosphate; Cytidine triphosphate; Glycerol 3-phosphate; Glycerone phosphate; Hydrogen Ion; NADP; NADPH; PA(14:1(9Z)/14:1(9Z)); PG(16:0/16:0); PGP(16:0/16:0); Palmityl-CoA; Phosphate; Pyrophosphate; Water

Reactions and transport:
1. Hydrogen Ion + Glycerone phosphate + NADPH => NADP + Glycerol 3-phosphate
2. (2E)-Hexadecenoyl-CoA + Glycerol 3-phosphate => Coenzyme A + 1-palmitoylglycerol 3-phosphate; catalyst: Glycerol-3-phosphate O-acyltransferase (GPT2, SCT1)
3. Palmityl-CoA + 1-palmitoylglycerol 3-phosphate => Coenzyme A + PA(14:1(9Z)/14:1(9Z)); catalyst: oleoyl-CoA: lysophosphatidate acyltransferase (LOA1, ALE1, TGL4, SLC1, TGL5)
4. Transport: PA(14:1(9Z)/14:1(9Z)) [Mitochondrial Outer Membrane] => PA(14:1(9Z)/14:1(9Z)) [Inner Membrane]; transporter: Ups1/Mdm35p heterodimer (UPS1, MDM35)
5. Transport: PA(14:1(9Z)/14:1(9Z)) [Endoplasmic Reticulum] => PA(14:1(9Z)/14:1(9Z)) [Mitochondrial Outer Membrane]; transporter: ERMES COMPLEX (MMM1, MDM12, MDM10, MDM34)
6. Cytidine triphosphate + Hydrogen Ion + PA(14:1(9Z)/14:1(9Z)) => CDP-DG(14:1(9Z)/14:1(9Z)) + Pyrophosphate; catalyst: Phosphatidate cytidylyltransferase (CDS1, TAM41); EC 2.7.7.41
7. CDP-DG(14:1(9Z)/14:1(9Z)) + Glycerol 3-phosphate => Cytidine monophosphate + PGP(16:0/16:0) + Hydrogen Ion; catalyst: CDP-diacylglycerol--glycerol-3-phosphate 3-phosphatidyltransferase (PGS1); EC 2.7.8.5
8. Water + PGP(16:0/16:0) => PG(16:0/16:0) + Phosphate; catalyst: Phosphatidylglycerophosphatase GEP4, mitochondrial (GEP4); EC 3.1.3.27
9. PG(16:0/16:0) + CDP-DG(14:1(9Z)/22:1(9Z)) => Cytidine monophosphate + Hydrogen Ion + CL(14:1(9Z)/14:1(9Z)/14:1(9Z)/22:1(9Z)); catalyst: Cardiolipin synthase (CMP-forming) (CRD1); EC 2.7.8.41
10. CL(14:1(9Z)/14:1(9Z)/14:1(9Z)/22:1(9Z)) => CL(14:1(9Z)/14:1(9Z)/14:1(9Z)/22:1(9Z)) (the change is not specified)
11. CL(14:1(9Z)/14:1(9Z)/14:1(9Z)/22:1(9Z)) => 1-MLCL(0:0/14:1(9Z)/14:1(9Z)/14:1(9Z)); catalyst: lipase Cldp1 (CENPK1137D_3078)
12. 1-MLCL(0:0/14:1(9Z)/14:1(9Z)/14:1(9Z)) => 2-MLCL(14:1(9Z)/14:1(9Z)/14:1(9Z)/0:0)
13. 2-MLCL(14:1(9Z)/14:1(9Z)/14:1(9Z)/0:0) => 2-MLCL(14:1(9Z)/14:1(9Z)/14:1(9Z)/0:0) (the change is not specified)
14. 2-MLCL(14:1(9Z)/14:1(9Z)/14:1(9Z)/0:0) => CL(14:1(9Z)/14:1(9Z)/14:1(9Z)/22:1(9Z)); catalyst: transacylase Taz1p (CENPK1137D_1833)

Pathway: Cardiolipin Biosynthesis CL(14:1(9Z)/14:1(9Z)/14:1(9Z)/22:1(9Z)) (SMP0009693, PW010551)